JB_bin_11_pep (JianfengLiu1/Biohydrogen_GEMs_iMeta): Terpenoid backbone biosynthesis
Organism: an organism or community that the file does not name
3 reactions and 1 gene.
The model file names no subsystems; reactions are grouped by the subsystem or pathway that their identifiers have in BiGG, VMH, KEGG or MetaCyc, so a group may be only a fragment of its pathway.

1. 1-hydroxy-2-methyl-2-(E)-butenyl 4-diphosphate reductase (dmpp) (DMPPS_syn), EC 1.17.1.2
   1-hydroxy-2-methyl-2-(E)-butenyl 4-diphosphate + H+ + Nicotinamide adenine dinucleotide phosphate - reduced -> Dimethylallyl diphosphate + H2O + Nicotinamide adenine dinucleotide phosphate  (cytosol)
   Genes: JB_bin_11_GM001824
   MetaNetX MNXR97525

2. Hydroxymethylglutaryl-CoA lyase (HMGL), EC 4.1.3.4
   Hydroxymethylglutaryl CoA -> Acetoacetate + Acetyl-CoA  (cytosol)
   MetaNetX MNXR100662

3. 1-hydroxy-2-methyl-2-(E)-butenyl 4-diphosphate reductase (ipdp) (IPDPS_syn), EC 1.17.1.2
   1-hydroxy-2-methyl-2-(E)-butenyl 4-diphosphate + H+ + Nicotinamide adenine dinucleotide phosphate - reduced -> H2O + Isopentenyl diphosphate + Nicotinamide adenine dinucleotide phosphate  (cytosol)
   Genes: JB_bin_11_GM001824
   MetaNetX MNXR100810